AGORA2 Streptococcus agalactiae GB00640: Beta-alanine metabolism
Organism: Streptococcus agalactiae GB00640
7 reactions and 11 genes.

reaction | equation | compartment | EC | gene rule | PMID
Aminobutyraldehyde Dehydrogenase | 4-Aminobutanal + Water + Nicotinamide adenine dinucleotide -> 4-Aminobutanoate + 2 proton + Nicotinamide adenine dinucleotide - reduced | cytosol | 1.2.1.-, 1.2.1.19, 1.2.1.3 | WP_000323650.1 or (SAG0334_RS110860 or WP_000542442.1) | -
4-Aminobutyraldehyde:nad[c]+ oxidoreductase | 4-Aminobutanal + Water + Nicotinamide adenine dinucleotide phosphate <-> 4-Aminobutanoate + 2 proton + Nicotinamide adenine dinucleotide phosphate - reduced | cytosol | 1.2.1.3 | WP_000323650.1 | -
beta-Alanyl-CoA cmmonia-lyase | beta-Alanyl-CoA <-> proton + Ammonium + acryloyl-CoA(4-) | cytosol | - | SAG0334_RS117785 or argH [WP_000164581.1] | -
beta-Alanyl-N(pai)-methyl-L-histidine hydrolase | Anserine + Water <-> 3-Methylhistidine + beta-alanine | cytosol | - | SAG0334_RS112605 | -
N-(D-1-carboxyethyl)-beta-alanine:NAD+ oxidoreductase(beta-alanine-forming) | beta-Alanopine + Water + Nicotinamide adenine dinucleotide <-> beta-alanine + proton + Nicotinamide adenine dinucleotide - reduced + Pyruvate | cytosol | - | QOR44_RS06445 [WP_000166043.1] or SAG0334_RS120310 or WP_000358403.1 | -
N-Acetyl-beta-alanine amidohydrolase | Water + N-Acetyl-beta-alanine <-> Acetate + beta-alanine | cytosol | - | SAG0334_RS116150 or WP_000170464.1 | -
Beta-Aminopropion Aldehyde:NAD+ Oxidoreductase | beta-Aminopropion aldehyde + Water + Nicotinamide adenine dinucleotide -> beta-alanine + 2 proton + Nicotinamide adenine dinucleotide - reduced | cytosol | - | WP_000323650.1 | -